# Carbon fixation pathways in prokaryotes - Burkholderia sp. JP2-270
KEGG pathway burk00720
Organism: Burkholderia sp. JP2-270 (Prokaryotes > Bacteria > Betaproteobacteria > Burkholderia)
Projected from a reference pathway through KEGG orthologs, so not all of it need apply to this organism.
Class: Metabolism > Energy metabolism

[Phosphate acetyltransferase-acetate kinase pathway, acetyl-CoA => acetate (module M00579, complete in this genome)]
1) Acetyl-CoA <=> Acetyl phosphate. Acetyl-CoA + Orthophosphate <=> CoA + Acetyl phosphate (R00230, EC 2.3.1.8). Catalysed by phosphate acetyltransferase: DM992_21865.
2) Acetyl phosphate <=> Acetate. ATP + Acetate <=> ADP + Acetyl phosphate (R00315, EC 2.7.2.1). Catalysed by acetate kinase: DM992_21860.

[Reductive citrate cycle (Arnon-Buchanan cycle) (module M00173, partly present)]
1) Acetyl-CoA => Pyruvate. Reaction R01196 or R10866. No gene is listed for this step.
2) Pyruvate => Phosphoenolpyruvate. ATP + Pyruvate + H2O <=> AMP + Phosphoenolpyruvate + Orthophosphate (R00199, EC 2.7.9.2). Catalysed by pyruvate, water dikinase: DM992_10360, DM992_20595.
3) Phosphoenolpyruvate => Oxaloacetate. Orthophosphate + Oxaloacetate <=> H2O + Phosphoenolpyruvate + CO2 (R00345, EC 4.1.1.31). Catalysed by phosphoenolpyruvate carboxylase: DM992_07990.
4) Oxaloacetate => (S)-Malate. (S)-Malate + NAD+ <=> Oxaloacetate + NADH + H+ (R00342, EC 1.1.1.37). Catalysed by malate dehydrogenase: DM992_30510.
5) (S)-Malate <=> Fumarate. (S)-Malate <=> Fumarate + H2O (R01082, EC 4.2.1.2). Catalysed by fumarate hydratase, class I: DM992_09130; fumarate hydratase, class II: fumC (DM992_16165), fumC (DM992_40140).
6) Fumarate <=> Succinate. Quinone + Succinate <=> Hydroquinone + Fumarate (R02164, EC 1.3.5.1). Catalysed by succinate dehydrogenase flavoprotein subunit: DM992_30530; succinate dehydrogenase iron-sulfur subunit: sdhB (DM992_30535); succinate dehydrogenase cytochrome b subunit: sdhC (DM992_30520); succinate dehydrogenase membrane anchor subunit: sdhD (DM992_30525).
7) Succinate => Succinyl-CoA. ATP + Succinate + CoA <=> ADP + Orthophosphate + Succinyl-CoA (R00405, EC 6.2.1.5). Catalysed by succinyl-CoA synthetase alpha subunit: DM992_06745; succinyl-CoA synthetase beta subunit: DM992_06740.
8) Succinyl-CoA => 2-Oxoglutarate. Reaction R01197. No gene is listed for this step.
9) 2-Oxoglutarate => Isocitrate. Isocitrate + NADP+ <=> 2-Oxoglutarate + CO2 + NADPH + H+ (R00267, EC 1.1.1.42). Catalysed by isocitrate dehydrogenase: DM992_07470, DM992_07475.
10) Isocitrate => cis-Aconitate. Isocitrate <=> cis-Aconitate + H2O (R01900, EC 4.2.1.3). Catalysed by aconitate hydratase: acnA (DM992_30490); aconitate hydratase 2 / 2-methylisocitrate dehydratase: acnB (DM992_31265).
11) cis-Aconitate => Citrate. Citrate <=> cis-Aconitate + H2O (R01325, EC 4.2.1.3). Catalysed by aconitate hydratase: acnA; aconitate hydratase 2 / 2-methylisocitrate dehydratase: acnB.
12) Citrate => (3S)-Citryl-CoA. Reaction R01322. No gene is listed for this step.
13) (3S)-Citryl-CoA => Oxaloacetate + Acetyl-CoA. Reaction R00354. No gene is listed for this step.

[Further reactions]
Acetyl-CoA => Malonyl-CoA. ATP + Acetyl-CoA + HCO3- <=> ADP + Orthophosphate + Malonyl-CoA (R00742, EC 6.4.1.2). Catalysed by acetyl-CoA carboxylase, biotin carboxylase subunit: DM992_41375, accC (DM992_00980); acetyl-CoA carboxylase carboxyl transferase subunit alpha: DM992_09875; acetyl-CoA carboxylase carboxyl transferase subunit beta: DM992_30690; acetyl-CoA carboxylase biotin carboxyl carrier protein: DM992_00975, DM992_41380.
(R)-Methylmalonyl-CoA <=> Succinyl-CoA (R00833, EC 5.4.99.2). Catalysed by methylmalonyl-CoA mutase: DM992_39190.
3-Methylfumaryl-CoA => (3S)-Citramalyl-CoA. 3-Methylfumaryl-CoA + H2O <=> (3S)-Citramalyl-CoA (R09282, EC 4.2.1.153). Catalysed by 3-methylfumaryl-CoA hydratase: DM992_35065.
Acetoacetyl-CoA => Acetyl-CoA. 2 Acetyl-CoA <=> CoA + Acetoacetyl-CoA (R00238, EC 2.3.1.9). Catalysed by acetyl-CoA C-acetyltransferase: DM992_06085, DM992_11010, DM992_11065, DM992_11695, DM992_11725, DM992_13990, DM992_32545, DM992_32575, DM992_35340, DM992_36795.
10-Formyltetrahydrofolate => 5,10-Methenyltetrahydrofolate. 5,10-Methenyltetrahydrofolate + H2O <=> 10-Formyltetrahydrofolate + H+ (R01655, EC 3.5.4.9). Catalysed by methylenetetrahydrofolate dehydrogenase (NADP+) / methenyltetrahydrofolate cyclohydrolase: DM992_09530.
5,10-Methenyltetrahydrofolate => 5,10-Methylenetetrahydrofolate. 5,10-Methylenetetrahydrofolate + NADP+ <=> 5,10-Methenyltetrahydrofolate + NADPH (R01220, EC 1.5.1.5). Catalysed by methylenetetrahydrofolate dehydrogenase (NADP+) / methenyltetrahydrofolate cyclohydrolase: DM992_09530.
5,10-Methylenetetrahydrofolate => 5-Methyltetrahydrofolate. 5-Methyltetrahydrofolate + NAD+ <=> 5,10-Methylenetetrahydrofolate + NADH + H+ (R07168, EC 1.5.1.54). Catalysed by methylenetetrahydrofolate reductase (NADH): metF (DM992_02905).
Acetate => Acetyl-CoA. ATP + Acetate + CoA <=> AMP + Diphosphate + Acetyl-CoA (R00235, EC 6.2.1.1). Catalysed by acetyl-CoA synthetase: acs (DM992_09150), DM992_14910, DM992_22475, acs (DM992_23395), DM992_35330, DM992_39785.

[Modules complete in this genome]
Phosphate acetyltransferase-acetate kinase pathway, acetyl-CoA => acetate (M00579)
